AGORA2 Salmonella enterica subsp enterica serovar Enteritidis str 2010 1237: Glycerophospholipid metabolism (part 1 of 2)
Organism: Salmonella enterica subsp enterica serovar Enteritidis str 2010 1237
189 reactions and 26 genes.

- 14-methyl-hexa-decanoyl-ACP + CoA <=> acyl carrier protein + fa12coa,Anteiso-C17:0 CoA Anteisoheptadecanoyl-CoA in the cytosol. 14-methyl-hexa-decanoyl-ACP[acyl-carrier-protein] transferase (EC 2.3.1.180), encoded by YOU_RS0118505. MetaNetX MNXR53361.
- 2-methylbutanoyl-CoA(4-) + acyl carrier protein <=> 2-methylbutanoyl-ACP,2-methylbutyryl-ACP + CoA in the cytosol. 2-methylbutanoyl-CoA[acyl-carrier-protein] transferase (EC 2.3.1.180), encoded by YOU_RS0118505. MetaNetX MNXR53357.
- 12-methyl-tetra-decanoyl-ACP + CoA <=> acyl carrier protein + fa4coa,Anteiso-C15:0 CoA Anteisopentadecanoyl-CoA in the cytosol. 12-methyl-tetra-decanoyl-ACP[acyl-carrier-protein] transferase (EC 2.3.1.180), encoded by YOU_RS0118505. MetaNetX MNXR53360.
- acyl carrier protein + isobutyryl-CoA(4-) <=> 2-methylpropionyl-ACP,isobutyryl-ACP + CoA in the cytosol. 2-methylpropionyl-CoA[acyl-carrier-protein] transferase (EC 2.3.1.180), encoded by YOU_RS0118505. MetaNetX MNXR53359.
- 14-methyl-pentadecanoyl-ACP + CoA <=> acyl carrier protein + fa6coa,Iso-C16:0 CoA Isohexadecanoyl-CoA in the cytosol. 14-methyl-pentadecanoyl-ACP[acyl-carrier-protein] transferase (EC 2.3.1.180), encoded by YOU_RS0118505. MetaNetX MNXR53365.
- 15-methyl-hexa-decanoyl-ACP + CoA <=> acyl carrier protein + fa11coa, Iso-C17:0 CoA Isoheptadecanoyl-CoA in the cytosol. 15-methyl-hexa-decanoyl-ACP[acyl-carrier-protein] transferase (EC 2.3.1.180), encoded by YOU_RS0118505. MetaNetX MNXR53363.
- 13-methyl-tetra-decanoyl-ACP + CoA <=> acyl carrier protein + fa3coa,Iso-C15:0 CoA Isopentadecanoyl-CoA in the cytosol. 13-methyl-tetra-decanoyl-ACP[acyl-carrier-protein] transferase (EC 2.3.1.180), encoded by YOU_RS0118505. MetaNetX MNXR53362.
- 12-methyl-tridecanoyl-ACP + CoA <=> acyl carrier protein + fa1coa,Iso-C14:0 CoA Isotetradecanoyl-CoA in the cytosol. 12-methyl-tridecanoyl-ACP[acyl-carrier-protein] transferase (EC 2.3.1.180), encoded by YOU_RS0118505. MetaNetX MNXR53364.
- acyl carrier protein + Isovaleryl-CoA <=> 3-methylbutanoyl-ACP,isovaleryl-ACP + CoA in the cytosol. 3-methylbutanoyl-CoA[acyl-carrier-protein] transferase (EC 2.3.1.180), encoded by YOU_RS0118505. MetaNetX MNXR53358.
- CoA + Palmitoyl-ACP (n-C16:0ACP) <=> acyl carrier protein + Palmitoyl-CoA (n-C16:0CoA) in the cytosol. hexadecanoyl-ACP[acyl-carrier-protein] transferase (EC 2.3.1.180), encoded by YOU_RS0118505. MetaNetX MNXR78083.
- CoA + Octadecanoyl-ACP (n-C18:0ACP) <=> acyl carrier protein + Stearoyl-CoA (n-C18:0CoA) in the cytosol. stearyl-ACP[acyl-carrier-protein] transferase (EC 2.3.1.180), encoded by YOU_RS0118505. MetaNetX MNXR53368.
- CoA + Myristoyl-ACP (n-C14:0ACP) <=> acyl carrier protein + Tetradecanoyl-CoA (n-C14:0CoA) in the cytosol. tetradecanoyl-ACP[acyl-carrier-protein] transferase (EC 2.3.1.180), encoded by YOU_RS0118505. MetaNetX MNXR53366.
- 1-tetradecanoyl-sn-glycerol 3-phosphate + Tetradecanoyl-CoA (n-C14:0CoA) => CoA + 1,2-ditetradecanoyl-sn-glycerol 3-phosphate in the cytosol. myristoyl-1-acylglycerol-3-phosphate O-acyltransferase (EC 2.3.1.51), encoded by YOU_RS0108665. MetaNetX MNXR94333.
- CTP + H+ + 1,2-ditetradecanoyl-sn-glycerol 3-phosphate => CDP-1,2-ditetradecanoylglycerol + Diphosphate in the cytosol. CDP-diacylglycerol synthetase (n-C14:0) (EC 2.7.7.41), encoded by YOU_RS0115385. MetaNetX MNXR82152.
- CDP-1,2-ditetradecanoylglycerol + H2O => CMP + 2 H+ + 1,2-ditetradecanoyl-sn-glycerol 3-phosphate in the cytosol. CDP-Diacylglycerol pyrophostatase (n-C14:0) (EC 3.6.1.26), encoded by YOU_RS0116735. MetaNetX MNXR81884.
- CDP-1,2-ditetradecanoylglycerol + Glycerol 3-phosphate => CMP + H+ + Phosphatidylglycerophosphate (ditetradecanoyl, n-C14:0) in the cytosol. Phosphatidylglycerol synthase (n-C14:0) (EC 2.7.8.5), encoded by YOU_RS0112940. MetaNetX MNXR69693.
- H2O + Phosphatidylglycerophosphate (ditetradecanoyl, n-C14:0) => Phosphatidylglycerol (ditetradecanoyl, n-C14:0) + phosphate in the cytosol. phosphatidylglycerol phosphate phosphatase (n-C14:0) (EC 3.1.3.27), encoded by YOU_RS0101585 or YOU_RS0102610. MetaNetX MNXR94243.
- 2 Phosphatidylglycerol (ditetradecanoyl, n-C14:0) <=> cardiolipin (tetratetradecanoyl, n-C14:0) + Glycerol in the cytosol. myristoyl-cardiolipin synthase (EC 2.7.8.-), encoded by YOU_RS0102460 or YOU_RS0110555. MetaNetX MNXR94338.
- 2 Phosphatidylglycerol (dihexadecanoyl, n-C16:0) <=> cardiolipin (tetrahexadecanoyl, n-C16:0) + Glycerol in the cytosol. palmitoyl-cardiolipin synthase (EC 2.7.8.-), encoded by YOU_RS0110555 or YOU_RS0102460. MetaNetX MNXR80553.
- 2 Phosphatidylglycerol (dioctadecanoyl, n-C18:0) <=> cardiolipin (tetraoctadecanoyl, n-C18:0) + Glycerol in the cytosol. stearoyl-cardiolipin synthase (EC 2.7.8.-), encoded by YOU_RS0110555 or YOU_RS0102460. MetaNetX MNXR80555.
- 2 Phosphatidylglycerol (12-methyl-tetradecanoyl, anteiso-C15) <=> cardiolipin (12-methyl-tetradecanoyl, anteiso-C15) + Glycerol in the cytosol. anteisopentadecanoyl-cardiolipin synthase (EC 2.7.8.-), encoded by YOU_RS0102460 or YOU_RS0110555. MetaNetX MNXR80560.
- 2 Phosphatidylglycerol (14-methyl-hexadecanoyl, anteiso-C17) <=> cardiolipin (14-methyl-hexadecanoyl, anteiso-C17) + Glycerol in the cytosol. anteisoheptadecanoyl-cardiolipin synthase (EC 2.7.8.-), encoded by YOU_RS0102460 or YOU_RS0110555. MetaNetX MNXR80557.
- 2 Phosphatidylglycerol (12-methyltridecanoyl, iso-C14) <=> cardiolipin (12-methyl-tridecanoyl, iso-C14) + Glycerol in the cytosol. isotetradecanoyl-cardiolipin synthase (EC 2.7.8.-), encoded by YOU_RS0110555 or YOU_RS0102460. MetaNetX MNXR80558.
- 2 Phosphatidylglycerol (13-methyltetradecanoyl, iso-C15) <=> cardiolipin (13-methyl-tetradecanoyl, iso-C15) + Glycerol in the cytosol. isopentadecanoyl-cardiolipin synthase (EC 2.7.8.-), encoded by YOU_RS0110555 or YOU_RS0102460. MetaNetX MNXR80559.
- 2 Phosphatidylglycerol (14-methylpentadecanoyl, iso-C16) <=> cardiolipin (14-methyl-pentadecanoyl, iso-C16) + Glycerol in the cytosol. isohexadecanoyl-cardiolipin synthase (EC 2.7.8.-), encoded by YOU_RS0110555 or YOU_RS0102460. MetaNetX MNXR80561.
- 2 Phosphatidylglycerol (15-methyl-hexadecanoyl, iso-C17) <=> cardiolipin (15-methyl-hexadecanoyl, iso-C17) + Glycerol in the cytosol. isoheptadecanoyl-cardiolipin synthase (EC 2.7.8.-), encoded by YOU_RS0102460 or YOU_RS0110555. MetaNetX MNXR80556.
- Glycerol + NAD+ => glycerone + H+ + NADH in the cytosol. Glycerol dehydrogenase (EC 1.1.1.6), encoded by YOU_RS0116485 or YOU_RS0109355 or YOU_RS0100710. MetaNetX MNXR69172.
- ATP + Glycerol => ADP + Glycerol 3-phosphate + H+ in the cytosol. Glycerol Kinase (EC 2.7.1.30), encoded by YOU_RS0116625. Rhea 21647; KEGG R00847; MetaNetX MNXR100348.
- Dodecanoyl-ACP (n-C12:0ACP) + Glycerol 3-phosphate => 1-acyl-sn-glycerol 3-phosphate(2-) + acyl carrier protein in the cytosol. glycerol-3-phosphate acyltransferase (C12:0) (EC 2.3.1.15), encoded by YOU_RS0106655 or (YOU_RS0108840 and YOU_RS0118515). MetaNetX MNXR55513.
- 1-acyl-sn-glycerol 3-phosphate(2-) + Dodecanoyl-ACP (n-C12:0ACP) => acyl carrier protein + 1,2-didodecanoyl-sn-glycerol 3-phosphate in the cytosol. 1-tetradecanoyl-sn-glycerol 3-phosphate O-acyltransferase (n-C12:0) (EC 2.3.1.51), encoded by YOU_RS0108665. MetaNetX MNXR68311.
- CTP + H+ + 1,2-didodecanoyl-sn-glycerol 3-phosphate => CDP-1,2-didodecanoylglycerol + Diphosphate in the cytosol. CDP-diacylglycerol synthetase (n-C12:0) (EC 2.7.7.41), encoded by YOU_RS0115385. MetaNetX MNXR68647.
- CDP-1,2-didodecanoylglycerol + H2O => CMP + 2 H+ + 1,2-didodecanoyl-sn-glycerol 3-phosphate in the cytosol. CDP-Diacylglycerol pyrophostatase (n-C12:0) (EC 3.6.1.26), encoded by YOU_RS0116735. MetaNetX MNXR68488.
- CDP-1,2-didodecanoylglycerol + Glycerol 3-phosphate => CMP + H+ + Phosphatidylglycerophosphate (didodecanoyl, n-C12:0) in the cytosol. Phosphatidylglycerol synthase (n-C12:0) (EC 2.7.8.5), encoded by YOU_RS0112940. MetaNetX MNXR69692.
- H2O + Phosphatidylglycerophosphate (didodecanoyl, n-C12:0) => Phosphatidylglycerol (didodecanoyl, n-C12:0) + phosphate in the cytosol. phosphatidylglycerol phosphate phosphatase (n-C14:0) (EC 3.1.3.27), encoded by YOU_RS0101585 or YOU_RS0102610. MetaNetX MNXR69680.
- CDP-1,2-didodecanoylglycerol + L-serine => CMP + H+ + phosphatidylserine (didodecanoyl, n-C12:0) in the cytosol. Phosphatidylserine syntase (n-C12:0) (EC 2.7.8.8), encoded by YOU_RS0118225. MetaNetX MNXR69812.
- H+ + phosphatidylserine (didodecanoyl, n-C12:0) => CO2 + phosphatidylethanolamine (didodecanoyl, n-C12:0) in the cytosol. Phosphatidylserine decarboxylase (n-C12:0) (EC 4.1.1.65), encoded by YOU_RS0106045. MetaNetX MNXR84034.
- 1-acyl-sn-glycerol 3-phosphate(2-) + H2O => laurate + Glycerol 3-phosphate + H+ in the cytosol. Lysophospholipase L1 (2-acylglycerophosphotidate, n-C12:0) (EC 3.1.1.5), encoded by YOU_RS0120480. MetaNetX MNXR3269.
- Glycerol 3-phosphate + Myristoyl-ACP (n-C14:0ACP) => 1-tetradecanoyl-sn-glycerol 3-phosphate + acyl carrier protein in the cytosol. glycerol-3-phosphate acyltransferase (C14:0) (EC 2.3.1.15), encoded by YOU_RS0106655 or (YOU_RS0108840 and YOU_RS0118515). MetaNetX MNXR69065.
- 1-tetradecanoyl-sn-glycerol 3-phosphate + Myristoyl-ACP (n-C14:0ACP) => acyl carrier protein + 1,2-ditetradecanoyl-sn-glycerol 3-phosphate in the cytosol. 1-tetradecanoyl-sn-glycerol 3-phosphate O-acyltransferase (n-C14:0) (EC 2.3.1.51), encoded by YOU_RS0108665. MetaNetX MNXR81582.
- 1-tetradecanoyl-sn-glycerol 3-phosphate + H2O => Glycerol 3-phosphate + H+ + tetradecanoate (n-C14:0) in the cytosol. Lysophospholipase L1 (2-acylglycerophosphotidate, n-C14:0) (EC 3.1.1.5), encoded by YOU_RS0120480. MetaNetX MNXR3270.
- Glycerol 3-phosphate + cis-tetradec-7-enoyl-[acyl-carrier protein] (n-C14:1) => 1-tetradec-7-enoyl-sn-glycerol 3-phosphate + acyl carrier protein in the cytosol. glycerol-3-phosphate acyltransferase (C14:1) (EC 2.3.1.15), encoded by YOU_RS0106655 or (YOU_RS0108840 and YOU_RS0118515). MetaNetX MNXR69066.
- 1-tetradec-7-enoyl-sn-glycerol 3-phosphate + cis-tetradec-7-enoyl-[acyl-carrier protein] (n-C14:1) => acyl carrier protein + 1,2-ditetradec-7-enoyl-sn-glycerol 3-phosphate in the cytosol. 1-tetradec-7-enoyl-sn-glycerol 3-phosphate O-acyltransferase (n-C14:1) (EC 2.3.1.51), encoded by YOU_RS0108665. MetaNetX MNXR68313.
- CTP + H+ + 1,2-ditetradec-7-enoyl-sn-glycerol 3-phosphate => CDP-1,2-ditetradec-7-enoylglycerol + Diphosphate in the cytosol. CDP-diacylglycerol synthetase (n-C14:1) (EC 2.7.7.41), encoded by YOU_RS0115385. MetaNetX MNXR68649.
- CDP-1,2-ditetradec-7-enoylglycerol + H2O => CMP + 2 H+ + 1,2-ditetradec-7-enoyl-sn-glycerol 3-phosphate in the cytosol. CDP-Diacylglycerol pyrophostatase (n-C14:1) (EC 3.6.1.26), encoded by YOU_RS0116735. MetaNetX MNXR68490.
- CDP-1,2-ditetradec-7-enoylglycerol + Glycerol 3-phosphate => CMP + H+ + Phosphatidylglycerophosphate (ditetradec-7-enoyl, n-C14:1) in the cytosol. Phosphatidylglycerol synthase (n-C14:1) (EC 2.7.8.5), encoded by YOU_RS0112940. MetaNetX MNXR69694.
- H2O + Phosphatidylglycerophosphate (ditetradec-7-enoyl, n-C14:1) => Phosphatidylglycerol (ditetradec-7-enoyl, n-C14:1) + phosphate in the cytosol. phosphatidylglycerol phosphate phosphatase (n-C14:1) (EC 3.1.3.27), encoded by YOU_RS0101585 or YOU_RS0102610. MetaNetX MNXR94244.
- CDP-1,2-ditetradec-7-enoylglycerol + L-serine => CMP + H+ + phosphatidylserine (ditetradec-7-enoyl, n-C14:1) in the cytosol. Phosphatidylserine syntase (n-C14:1) (EC 2.7.8.8), encoded by YOU_RS0118225. MetaNetX MNXR69814.
- H+ + phosphatidylserine (ditetradec-7-enoyl, n-C14:1) => CO2 + phosphatidylethanolamine (ditetradec-7-enoyl, n-C14:1) in the cytosol. Phosphatidylserine decarboxylase (n-C14:1) (EC 4.1.1.65), encoded by YOU_RS0106045. MetaNetX MNXR94266.
- 1-tetradec-7-enoyl-sn-glycerol 3-phosphate + H2O => Glycerol 3-phosphate + H+ + tetradecenoate (n-C14:1) in the cytosol. Lysophospholipase L1 (2-acylglycerophosphotidate, n-C14:1) (EC 3.1.1.5), encoded by YOU_RS0120480. MetaNetX MNXR69333.
- Glycerol 3-phosphate + Palmitoyl-ACP (n-C16:0ACP) => 1-hexadecanoyl-sn-glycerol 3-phosphate + acyl carrier protein in the cytosol. glycerol-3-phosphate acyltransferase (C16:0) (EC 2.3.1.15), encoded by YOU_RS0106655 or (YOU_RS0118515 and YOU_RS0108840). MetaNetX MNXR69067.
- 1-hexadecanoyl-sn-glycerol 3-phosphate + Palmitoyl-CoA (n-C16:0CoA) => CoA + 1,2-dihexadecanoyl-sn-glycerol 3-phosphate in the cytosol. palmitoyl-1-acylglycerol-3-phosphate O-acyltransferase (EC 2.3.1.51), encoded by YOU_RS0108665. MetaNetX MNXR94332.
- CTP + H+ + 1,2-dihexadecanoyl-sn-glycerol 3-phosphate => CDP-1,2-dihexadecanoylglycerol + Diphosphate in the cytosol. CDP-diacylglycerol synthetase (n-C16:0) (EC 2.7.7.41), encoded by YOU_RS0115385. MetaNetX MNXR82153.
- CDP-1,2-dihexadecanoylglycerol + H2O => CMP + 2 H+ + 1,2-dihexadecanoyl-sn-glycerol 3-phosphate in the cytosol. CDP-Diacylglycerol pyrophostatase (n-C16:0) (EC 3.6.1.26), encoded by YOU_RS0116735. MetaNetX MNXR81885.
- CDP-1,2-dihexadecanoylglycerol + Glycerol 3-phosphate => CMP + H+ + Phosphatidylglycerophosphate (dihexadecanoyl, n-C16:0) in the cytosol. Phosphatidylglycerol synthase (n-C16:0) (EC 2.7.8.5), encoded by YOU_RS0112940. MetaNetX MNXR69695.
- H2O + Phosphatidylglycerophosphate (dihexadecanoyl, n-C16:0) => Phosphatidylglycerol (dihexadecanoyl, n-C16:0) + phosphate in the cytosol. phosphatidylglycerol phosphate phosphatase (n-C16:0) (EC 3.1.3.27), encoded by YOU_RS0101585 or YOU_RS0102610. MetaNetX MNXR69683.
- CDP-1,2-dihexadecanoylglycerol + L-serine => CMP + H+ + phosphatidylserine (dihexadecanoyl, n-C16:0) in the cytosol. Phosphatidylserine syntase (n-C16:0) (EC 2.7.8.8), encoded by YOU_RS0118225. MetaNetX MNXR69815.
- H+ + phosphatidylserine (dihexadecanoyl, n-C16:0) => CO2 + phosphatidylethanolamine (dihexadecanoyl, n-C16:0) in the cytosol. Phosphatidylserine decarboxylase (n-C16:0) (EC 4.1.1.65), encoded by YOU_RS0106045. MetaNetX MNXR69804.
- 1-hexadecanoyl-sn-glycerol 3-phosphate + Palmitoyl-ACP (n-C16:0ACP) => acyl carrier protein + 1,2-dihexadecanoyl-sn-glycerol 3-phosphate in the cytosol. 1-hexadecanoyl-sn-glycerol 3-phosphate O-acyltransferase (n-C16:0) (EC 2.3.1.51), encoded by YOU_RS0108665. MetaNetX MNXR81583.
- 1-hexadecanoyl-sn-glycerol 3-phosphate + H2O => Glycerol 3-phosphate + H+ + Hexadecanoate (n-C16:0) in the cytosol. Lysophospholipase L1 (2-acylglycerophosphotidate, n-C16:0) (EC 3.1.1.5), encoded by YOU_RS0120480. MetaNetX MNXR69334.
- Glycerol 3-phosphate + cis-hexadec-9-enoyl-[acyl-carrier protein] (n-C16:1) => 1-hexadec-9-enoyl-sn-glycerol 3-phosphate + acyl carrier protein in the cytosol. glycerol-3-phosphate acyltransferase (C16:1) (EC 2.3.1.15), encoded by YOU_RS0106655 or (YOU_RS0108840 and YOU_RS0118515). MetaNetX MNXR82925.
- 1-hexadec-9-enoyl-sn-glycerol 3-phosphate + cis-hexadec-9-enoyl-[acyl-carrier protein] (n-C16:1) => acyl carrier protein + 1,2-dihexadec-9-enoyl-sn-glycerol 3-phosphate in the cytosol. 1-hexadec-7-enoyl-sn-glycerol 3-phosphate O-acyltransferase (n-C16:1) (EC 2.3.1.51), encoded by YOU_RS0108665. MetaNetX MNXR81585.
- CTP + H+ + 1,2-dihexadec-9-enoyl-sn-glycerol 3-phosphate => CDP-1,2-dihexadec-9-enoylglycerol + Diphosphate in the cytosol. CDP-diacylglycerol synthetase (n-C16:1) (EC 2.7.7.41), encoded by YOU_RS0115385. MetaNetX MNXR68652.
- CDP-1,2-dihexadec-9-enoylglycerol + H2O => CMP + 2 H+ + 1,2-dihexadec-9-enoyl-sn-glycerol 3-phosphate in the cytosol. CDP-Diacylglycerol pyrophostatase (n-C16:1) (EC 3.6.1.26), encoded by YOU_RS0116735. MetaNetX MNXR68493.
- CDP-1,2-dihexadec-9-enoylglycerol + Glycerol 3-phosphate => CMP + H+ + Phosphatidylglycerophosphate (dihexadec-9-enoyl, n-C16:1) in the cytosol. Phosphatidylglycerol synthase (n-C16:1) (EC 2.7.8.5), encoded by YOU_RS0112940. MetaNetX MNXR69697.
- H2O + Phosphatidylglycerophosphate (dihexadec-9-enoyl, n-C16:1) => Phosphatidylglycerol (dihexadec-9-enoyl, n-C16:1) + phosphate in the cytosol. phosphatidylglycerol phosphate phosphatase (n-C16:1) (EC 3.1.3.27), encoded by YOU_RS0101585 or YOU_RS0102610. MetaNetX MNXR69685.
- CDP-1,2-dihexadec-9-enoylglycerol + L-serine => CMP + H+ + phosphatidylserine (dihexadec-9-enoyl, n-C16:1) in the cytosol. Phosphatidylserine syntase (n-C16:1) (EC 2.7.8.8), encoded by YOU_RS0118225. MetaNetX MNXR69816.
- H+ + phosphatidylserine (dihexadec-9-enoyl, n-C16:1) => CO2 + phosphatidylethanolamine (dihexadec-9enoyl, n-C16:1) in the cytosol. Phosphatidylserine decarboxylase (n-C16:1) (EC 4.1.1.65), encoded by YOU_RS0106045. MetaNetX MNXR84036.
- 1-hexadec-9-enoyl-sn-glycerol 3-phosphate + H2O => Glycerol 3-phosphate + H+ + Hexadecenoate (n-C16:1) in the cytosol. Lysophospholipase L1 (2-acylglycerophosphotidate, n-C16:1) (EC 3.1.1.5), encoded by YOU_RS0120480. MetaNetX MNXR80380.
- Glycerol 3-phosphate + Octadecanoyl-ACP (n-C18:0ACP) => 1-octadecanoyl-sn-glycerol 3-phosphate + acyl carrier protein in the cytosol. glycerol-3-phosphate acyltransferase (C18:0) (EC 2.3.1.15), encoded by YOU_RS0106655 or (YOU_RS0118515 and YOU_RS0108840). MetaNetX MNXR82926.
- 1-octadecanoyl-sn-glycerol 3-phosphate + Stearoyl-CoA (n-C18:0CoA) => CoA + 1,2-dioctadecanoyl-sn-glycerol 3-phosphate in the cytosol. stearoyl-1-acylglycerol-3-phosphate O-acyltransferase (EC 2.3.1.51), encoded by YOU_RS0108665. MetaNetX MNXR94334.
- CTP + H+ + 1,2-dioctadecanoyl-sn-glycerol 3-phosphate => CDP-1,2-dioctadecanoylglycerol + Diphosphate in the cytosol. CDP-diacylglycerol synthetase (n-C18:0) (EC 2.7.7.41), encoded by YOU_RS0115385. MetaNetX MNXR82154.
- CDP-1,2-dioctadecanoylglycerol + H2O => CMP + 2 H+ + 1,2-dioctadecanoyl-sn-glycerol 3-phosphate in the cytosol. CDP-Diacylglycerol pyrophostatase (n-C18:0) (EC 3.6.1.26), encoded by YOU_RS0116735. MetaNetX MNXR81886.
- CDP-1,2-dioctadecanoylglycerol + Glycerol 3-phosphate => CMP + H+ + Phosphatidylglycerophosphate (dioctadecanoyl, n-C18:0) in the cytosol. Phosphatidylglycerol synthase (n-C18:0) (EC 2.7.8.5), encoded by YOU_RS0112940. MetaNetX MNXR69698.
- H2O + Phosphatidylglycerophosphate (dioctadecanoyl, n-C18:0) => Phosphatidylglycerol (dioctadecanoyl, n-C18:0) + phosphate in the cytosol. phosphatidylglycerol phosphate phosphatase (n-C18:0) (EC 3.1.3.27), encoded by YOU_RS0101585 or YOU_RS0102610. MetaNetX MNXR69686.
- CDP-1,2-dioctadecanoylglycerol + L-serine => CMP + H+ + phosphatidylserine (dioctadecanoyl, n-C18:0) in the cytosol. Phosphatidylserine syntase (n-C18:0) (EC 2.7.8.8), encoded by YOU_RS0118225. MetaNetX MNXR69817.
- H+ + phosphatidylserine (dioctadecanoyl, n-C18:0) => CO2 + phosphatidylethanolamine (dioctadecanoyl, n-C18:0) in the cytosol. Phosphatidylserine decarboxylase (n-C18:0) (EC 4.1.1.65), encoded by YOU_RS0106045. MetaNetX MNXR69806.
- 1-octadecanoyl-sn-glycerol 3-phosphate + Octadecanoyl-ACP (n-C18:0ACP) => acyl carrier protein + 1,2-dioctadecanoyl-sn-glycerol 3-phosphate in the cytosol. 1-octadecanoyl-sn-glycerol 3-phosphate O-acyltransferase (n-C18:0) (EC 2.3.1.51), encoded by YOU_RS0108665. MetaNetX MNXR81586.
- 1-octadecanoyl-sn-glycerol 3-phosphate + H2O => Glycerol 3-phosphate + H+ + octadecanoate (n-C18:0) in the cytosol. Lysophospholipase L1 (2-acylglycerophosphotidate, n-C18:0) (EC 3.1.1.5), encoded by YOU_RS0120480. MetaNetX MNXR69336.
- Glycerol 3-phosphate + cis-octadec-11-enoyl-[acyl-carrier protein] (n-C18:1) => 1-octadec-11-enoyl-sn-glycerol 3-phosphate + acyl carrier protein in the cytosol. glycerol-3-phosphate acyltransferase (C18:1) (EC 2.3.1.15), encoded by YOU_RS0106655 or (YOU_RS0118515 and YOU_RS0108840). MetaNetX MNXR82928.
- 1-octadec-11-enoyl-sn-glycerol 3-phosphate + cis-octadec-11-enoyl-[acyl-carrier protein] (n-C18:1) => acyl carrier protein + 1,2-dioctadec-11-enoyl-sn-glycerol 3-phosphate in the cytosol. 1-octadec-7-enoyl-sn-glycerol 3-phosphate O-acyltransferase (n-C18:1) (EC 2.3.1.51), encoded by YOU_RS0108665. MetaNetX MNXR81588.
- CTP + H+ + 1,2-dioctadec-11-enoyl-sn-glycerol 3-phosphate => CDP-1,2-dioctadec-11-enoylglycerol + Diphosphate in the cytosol. CDP-diacylglycerol synthetase (n-C18:1) (EC 2.7.7.41), encoded by YOU_RS0115385. MetaNetX MNXR68654.
- CDP-1,2-dioctadec-11-enoylglycerol + H2O => CMP + 2 H+ + 1,2-dioctadec-11-enoyl-sn-glycerol 3-phosphate in the cytosol. CDP-Diacylglycerol pyrophostatase (n-C18:1) (EC 3.6.1.26), encoded by YOU_RS0116735. MetaNetX MNXR68495.
- CDP-1,2-dioctadec-11-enoylglycerol + Glycerol 3-phosphate => CMP + H+ + Phosphatidylglycerophosphate (dioctadec-11-enoyl, n-C18:1) in the cytosol. Phosphatidylglycerol synthase (n-C18:1) (EC 2.7.8.5), encoded by YOU_RS0112940. MetaNetX MNXR69699.
- H2O + Phosphatidylglycerophosphate (dioctadec-11-enoyl, n-C18:1) => Phosphatidylglycerol (dioctadec-11-enoyl, n-C18:1) + phosphate in the cytosol. phosphatidylglycerol phosphate phosphatase (n-C18:1) (EC 3.1.3.27), encoded by YOU_RS0101585 or YOU_RS0102610. MetaNetX MNXR69687.
- CDP-1,2-dioctadec-11-enoylglycerol + L-serine => CMP + H+ + phosphatidylserine (dioctadec-11-enoyl, n-C18:1) in the cytosol. Phosphatidylserine syntase (n-C18:1) (EC 2.7.8.8), encoded by YOU_RS0118225. MetaNetX MNXR69818.
- H+ + phosphatidylserine (dioctadec-11-enoyl, n-C18:1) => CO2 + phosphatidylethanolamine (dioctadec-11-enoyl, n-C18:1) in the cytosol. Phosphatidylserine decarboxylase (n-C18:1) (EC 4.1.1.65), encoded by YOU_RS0106045. MetaNetX MNXR69807.
- 1-octadec-11-enoyl-sn-glycerol 3-phosphate + H2O => Glycerol 3-phosphate + H+ + octadecenoate (n-C18:1) in the cytosol. Lysophospholipase L1 (2-acylglycerophosphotidate, n-C18:1) (EC 3.1.1.5), encoded by YOU_RS0120480. MetaNetX MNXR69337.
- fa4coa,Anteiso-C15:0 CoA Anteisopentadecanoyl-CoA + Glycerol 3-phosphate + H+ => 1-anteisopentadecanoyl-sn-glycerol 3-phosphate (12-methyl-tetradecanoyl, anteiso-C15) + CoA in the cytosol. anteisopentadecanoyl-glycerol-3-phosphate O-acyltransferase (EC 2.3.1.15), encoded by YOU_RS0106655 or (YOU_RS0118515 and YOU_RS0108840). MetaNetX MNXR28666.
- 1-anteisopentadecanoyl-sn-glycerol 3-phosphate (12-methyl-tetradecanoyl, anteiso-C15) + fa4coa,Anteiso-C15:0 CoA Anteisopentadecanoyl-CoA => CoA + H+ + 1,2-dianteisopentadecanoyl-sn-glycerol 3-phosphate (12-methyl-tetradecanoyl, anteiso-C15) in the cytosol. anteisopentadecanoyl-1-acylglycerol-3-phosphate O-acyltransferase (EC 2.3.1.51), encoded by YOU_RS0108665. MetaNetX MNXR28675.
- CTP + H+ + 1,2-dianteisopentadecanoyl-sn-glycerol 3-phosphate (12-methyl-tetradecanoyl, anteiso-C15) => CDP-1,2-dianteisopentadecanoylglycerol (12-methyl-tetradecanoyl, anteiso-C15) + Diphosphate in the cytosol. anteisopentadecanoyl-phosphatidate cytidylyltransferase (EC 2.7.7.41), encoded by YOU_RS0115385. MetaNetX MNXR80505.
- CDP-1,2-dianteisopentadecanoylglycerol (12-methyl-tetradecanoyl, anteiso-C15) + Glycerol 3-phosphate => CMP + H+ + Phosphatidylglycerophosphate (12-methyl-tetradecanoyl, anteiso-C15) in the cytosol. anteisopentadecanoyl-CDPdiacylglycerolsn-glycerol-3-phosphate 3-phosphatidyltransferase (EC 2.7.8.5), encoded by YOU_RS0112940. MetaNetX MNXR28720.
- H2O + Phosphatidylglycerophosphate (12-methyl-tetradecanoyl, anteiso-C15) => Phosphatidylglycerol (12-methyl-tetradecanoyl, anteiso-C15) + phosphate in the cytosol. anteisopentadecanoyl-Phosphatidylglycerophosphate phosphohydrolase (EC 3.1.3.27), encoded by YOU_RS0101585 or YOU_RS0102610. MetaNetX MNXR28726.
- CDP-1,2-dianteisopentadecanoylglycerol (12-methyl-tetradecanoyl, anteiso-C15) + L-serine => CMP + H+ + Phosphatidylserine (12-methyl-tetradecanoyl, anteiso-C15) in the cytosol. anteisopentadecanoyl-CDPdiacylglycerol-serine O-phosphatidyltransferase (EC 2.7.8.8), encoded by YOU_RS0118225. MetaNetX MNXR28687.
- H+ + Phosphatidylserine (12-methyl-tetradecanoyl, anteiso-C15) => CO2 + Phosphatidylethanolamine (12-methyl-tetradecanoyl, anteiso-C15) in the cytosol. anteisopentadecanoyl-phosphatidylserine decarboxylase (EC 4.1.1.65), encoded by YOU_RS0106045. MetaNetX MNXR28693.
- fa12coa,Anteiso-C17:0 CoA Anteisoheptadecanoyl-CoA + Glycerol 3-phosphate => 1-anteisoheptadecanoyl-sn-glycerol 3-phosphate (14-methyl-hexadecanoyl, anteiso-C17) + CoA in the cytosol. anteisoheptadecanoyl-glycerol-3-phosphate O-acyltransferase (EC 2.3.1.15), encoded by YOU_RS0106655 or (YOU_RS0118515 and YOU_RS0108840). MetaNetX MNXR28663.
- 1-anteisoheptadecanoyl-sn-glycerol 3-phosphate (14-methyl-hexadecanoyl, anteiso-C17) + fa12coa,Anteiso-C17:0 CoA Anteisoheptadecanoyl-CoA => CoA + 1,2-dianteisoheptadecanoyl-sn-glycerol 3-phosphate (14-methyl-hexadecanoyl, anteiso-C17) in the cytosol. anteisoheptadecanoyl-1-acylglycerol-3-phosphate O-acyltransferase (EC 2.3.1.51), encoded by YOU_RS0108665. MetaNetX MNXR28671.
- CTP + H+ + 1,2-dianteisoheptadecanoyl-sn-glycerol 3-phosphate (14-methyl-hexadecanoyl, anteiso-C17) => CDP-1,2-dianteisoheptadecanoylglycerol (14-methyl-hexadecanoyl, anteiso-C17) + Diphosphate in the cytosol. anteisoheptadecanoyl-phosphatidate cytidylyltransferase (EC 2.7.7.41), encoded by YOU_RS0115385. MetaNetX MNXR80502.